One subsystem of Lactobacillus plantarum strain Nizo2258 (Tjmoutinho/Lactobacillus), a genome-scale metabolic model of Lactiplantibacillus plantarum: 3 reactions and 1 gene.
The model file names no subsystems; reactions are grouped by the subsystem or pathway that their identifiers have in BiGG, VMH, KEGG or MetaCyc, so a group may be only a fragment of its pathway.

1. rxn07312, EC 2.1.1.41
   S-Adenosyl-L-methionine + Cycloartenol <-> S-Adenosyl-homocysteine + H+ + 24-Methylenecycloartanol  (cytosol)
   Genes: 1590_._233_._peg_._2755

2. S-Adenosyl-L-methionine:zymosterol C-methyltransferase, EC 2.1.1.41
   S-Adenosyl-L-methionine + Zymosterol <-> S-Adenosyl-homocysteine + H+ + Fecosterol  (cytosol)
   Genes: 1590_._233_._peg_._2755

3. (S)-2,3-Epoxysqualene mutase (cyclizing, lanosterol-forming), EC 5.4.99.7
   Lanosterol -> Squalene 2,3-oxide  (cytosol)

Subsystem: Steroid biosynthesis